Thiamine metabolism in Vibrio cholerae serotype O1 (strain ATCC 39541 / Ogawa 395 / O395)
Subsystem of Path2Models BMID000000141878, a genome-scale metabolic model of Vibrio cholerae serotype O1 (strain ATCC 39541 / Ogawa 395 / O395). It holds 11 reactions and 13 genes.
The model assigns no subsystems; reactions are grouped by the KEGG pathway of their KEGG reaction, so a group may be only a fragment of its pathway. Arrows are two-way because the pipeline did not curate directions.

reaction | equation | compartment | EC | gene rule | PMID
MNXR48815_i: L-cysteine:[ThiI] sulfurtransferase | L-cysteine zwitterion + [Enzyme]-cysteine ⇌ L-alanine zwitterion + [Enzyme]-S-sulfanylcysteine | intracellular | 2.8.1.7 | VC0395_A0277 | -
MNXR17315_i: R07461 | [Enzyme]-S-sulfanylcysteine + C15813 ⇌ C15814 | intracellular | - | VC0395_A0417 | -
MNXR55840_i: ATP:4-amino-2-methyl-5-phosphomethylpyrimidine phosphotransferase | 2-Methyl-4-amino-5-hydroxymethylpyrimidine diphosphate + ADP ⇌ ATP + 4-amino-2-methyl-5-phosphonatomethylpyrimidine(2-) | intracellular | 2.7.4.7 | VC0395_A0914 or MetaCyc_GI4W_1004_MONOMER | -
MNXR2985_i: ATP:4-amino-5-hydroxymethyl-2-methylpyrimidine 5-phosphotransferase | H(+) + ADP + 4-amino-2-methyl-5-phosphonatomethylpyrimidine(2-) ⇌ ATP + 4-amino-5-hydroxymethyl-2-methylpyrimidine | intracellular | 2.7.1.49 | VC0395_A0914 | -
MNXR15334_i: R03472 | 4-amino-5-hydroxymethyl-2-methylpyrimidine ⇌ 5-amino-1-(5-phosphonato-D-ribosyl)imidazol-3-ium | intracellular | - | VC0395_A2452 | -
MNXR55960_i: 2-methyl-4-amino-5-hydroxymethylpyrimidine-diphosphate:4-methyl-5-(2-phosphoethyl)-thiazole 2-methyl-4-aminopyridine-5-methenyltransferase | H(+) + 2-Methyl-4-amino-5-hydroxymethylpyrimidine diphosphate + 4-methyl-5-(2-phosphonatooxyethyl)thiazole(2-) ⇌ diphosphate(3-) + thiamine(1+) monophosphate(2-) | intracellular | 2.5.1.3 | VC0395_A2451 or MetaCyc_GI4W_2495_MONOMER | -
MNXR17314_i: ATP:[ThiS] adenylyltransferase | diphosphate(3-) + C15813 ⇌ C15810 + ATP | intracellular | 2.7.7.73 | VC0395_A2450 | -
MNXR55959_i: ATP:thiamin-phosphate phosphotransferase | ATP + thiamine(1+) monophosphate(2-) ⇌ ADP + Thiamine diphosphate | intracellular | 2.7.4.16 | VC0395_A1856 or MetaCyc_GI4W_1924_MONOMER | -
MNXR55934_i: Thiamin diphosphate phosphohydrolase | H2O + Thiamine diphosphate ⇌ H(+) + thiamine(1+) monophosphate(2-) + phosphate | intracellular | 3.6.1.15 | VC0395_A1856 | -
MNXR1819_i: 1-Deoxy-D-xylulose-5-phosphate pyruvate-lyase (carboxylating) | H(+) + pyruvate + D-glyceraldehyde 3-phosphate ⇌ CO(2) + 1-deoxy-D-xylulose 5-phosphate(2-) | intracellular | 2.2.1.7 | VC0395_A0412 or MetaCyc_GI4W_511_MONOMER | -
MNXR2946_i: ATP:4-methyl-5-(2-hydroxyethyl)-thiazole 2-phosphotransferase | H(+) + ADP + 4-methyl-5-(2-phosphonatooxyethyl)thiazole(2-) ⇌ ATP + 5-(2-hydroxyethyl)-4-methylthiazole | intracellular | 2.7.1.50 | MetaCyc_GI4W_1963_MONOMER | -

Genes: VC0395_A1856, MetaCyc_GI4W_1924_MONOMER, VC0395_A0417, VC0395_A0277, VC0395_A2450, VC0395_A2452, VC0395_A0914, MetaCyc_GI4W_1004_MONOMER, VC0395_A2451, MetaCyc_GI4W_2495_MONOMER, VC0395_A0412, MetaCyc_GI4W_511_MONOMER, MetaCyc_GI4W_1963_MONOMER